# Cardiolipin Biosynthesis CL(a-13:0/i-21:0/a-25:0/i-14:0) (SMP0048253, PW049159)

Organism: Homo sapiens
Category: Disease

## Summary
Cardiolipin (CL) is an important component of the inner mitochondrial membrane where it constitutes about 20% of the total lipid composition. It is essential for the optimal function of numerous enzymes that are involved in mitochondrial energy metabolism. (Wikipedia) Cardiolipin biosynthesis occurs mainly in the mitochondria, but there also exists an alternative synthesis route for CDP-diacylglycerol that takes place in the endoplasmic reticulum. This second route may supplement this pathway. All membrane-localized enzymes are coloured dark green in the image. First, dihydroxyacetone phosphate (or glycerone phosphate) from glycolysis is used by the cytosolic enzyme glycerol-3-phosphate dehydrogenase [NAD(+)] to synthesize sn-glycerol 3-phosphate. Second, the mitochondrial outer membrane enzyme glycerol-3-phosphate acyltransferase esterifies an acyl-group to the sn-1 position of sn-glycerol 3-phosphate to form 1-acyl-sn-glycerol 3-phosphate (lysophosphatidic acid or LPA). Third, the enzyme 1-acyl-sn-glycerol-3-phosphate acyltransferase converts LPA into phosphatidic acid (PA or 1,2-diacyl-sn-glycerol 3-phosphate) by esterifying an acyl-group to the sn-2 position of the glycerol backbone. PA is then transferred to the inner mitochondrial membrane to continue cardiolipin synthesis. Fourth, magnesium-dependent phosphatidate cytidylyltransferase catalyzes the conversion of PA into CDP-diacylglycerol. Fifth, CDP-diacylglycerol--glycerol-3-phosphate 3-phosphatidyltransferase synthesizes phosphatidylglycerophosphate (PGP). Sixth, phosphatidylglycerophosphatase and protein-tyrosine phosphatase dephosphorylates PGP to form phosphatidylglycerol (PG). Last, cardiolipin synthase catalyzes the synthesis of cardiolipin by transferring a phosphatidyl group from a second CDP-diacylglycerol to PG. It requires a divalent metal cation cofactor. Newly synthesized cardiolipins undergo remodeling, a process carried out by the enzyme tafazzin. A mutated tafazzin gene disrupts this post-synthetic remodeling and causes Barth syndrome (BTHS), an X-linked human disease (PMID: 16973164). BTHS patients seem to lack acyl specificity and consequently, many potential cardiolipin species can exist (PMID: 16226238).

## Proteins
Phosphatidate cytidylyltransferase 2 (CDS2, O95674); Cardiolipin synthase (CRLS1, Q9UJA2); CDP-diacylglycerol--glycerol-3-phosphate 3-phosphatidyltransferase, mitochondrial (PGS1, Q32NB8); Glycerol-3-phosphate acyltransferase 1, mitochondrial (GPAM, Q9HCL2); Glycerol-3-phosphate dehydrogenase [NAD(+)], cytoplasmic (GPD1, P21695); Phosphatidylglycerophosphatase and protein-tyrosine phosphatase 1 (PTPMT1, Q8WUK0); 1-acyl-sn-glycerol-3-phosphate acyltransferase epsilon (AGPAT5, Q9NUQ2)

## Metabolites
Anteisotridecanoyl-CoA; CDP-DG(a-13:0/i-21:0); CDP-DG(a-25:0/i-14:0); CL(a-13:0/i-21:0/a-25:0/i-14:0); Coenzyme A; Cytidine monophosphate; Cytidine triphosphate; Dihydroxyacetone phosphate; Glycerol 3-phosphate; Hydrogen Ion; Isoheneicosanoyl-CoA; LPA(a-13:0/0:0); NAD; NADH; PA(a-13:0/i-21:0); PG(a-13:0/i-21:0); PGP(a-13:0/i-21:0); Phosphate; Pyrophosphate; Water

## Reactions and transport
1. NADH + Dihydroxyacetone phosphate + Hydrogen Ion => NAD + Glycerol 3-phosphate; enzyme: Glycerol-3-phosphate dehydrogenase [NAD(+)], cytoplasmic (GPD1)
2. Anteisotridecanoyl-CoA + Glycerol 3-phosphate => Coenzyme A + LPA(a-13:0/0:0); enzyme: Glycerol-3-phosphate acyltransferase 1, mitochondrial (GPAM)
3. Isoheneicosanoyl-CoA + LPA(a-13:0/0:0) => Coenzyme A + PA(a-13:0/i-21:0); enzyme: 1-acyl-sn-glycerol-3-phosphate acyltransferase epsilon (AGPAT5)
4. Cytidine triphosphate + PA(a-13:0/i-21:0) => CDP-DG(a-13:0/i-21:0) + Pyrophosphate; enzyme: Phosphatidate cytidylyltransferase 2 (CDS2); EC 2.7.7.41
5. CDP-DG(a-13:0/i-21:0) + Glycerol 3-phosphate => Cytidine monophosphate + PGP(a-13:0/i-21:0); enzyme: CDP-diacylglycerol--glycerol-3-phosphate 3-phosphatidyltransferase, mitochondrial (PGS1); EC 2.7.8.5
6. PGP(a-13:0/i-21:0) + Water => PG(a-13:0/i-21:0) + Phosphate; enzyme: Phosphatidylglycerophosphatase and protein-tyrosine phosphatase 1 (PTPMT1)
7. PG(a-13:0/i-21:0) + CDP-DG(a-25:0/i-14:0) => CL(a-13:0/i-21:0/a-25:0/i-14:0) + Cytidine monophosphate; enzyme: Cardiolipin synthase (CRLS1)

## Linked pathways
Glycolysis via Dihydroxyacetone phosphate

## References
PMID 16678169, PMID 21173190, PMID 22409430, PMID 18238778, PMID 16460752, PMID 24549054, PMID 7772607, PMID 14702039, PMID 17974005